BC (cumbof/muODE): ethylene glycol biosynthesis (engineered)
Organism: an organism or community that the file does not name
6 reactions and 4 genes.

- NADP + Ethanol ⇌ H+ + NADPH + Acetaldehyde in the cytosol. Ethanol:NADP+ oxidoreductase (EC 1.1.1.2), encoded by CP022412_2_1127 or CP022412_2_2830 or CP022412_2_304. KEGG R00746; MetaNetX MNXR95726.
- NADP + Glycerol ⇌ H+ + NADPH + D-Glyceraldehyde in the cytosol. Glycerol:NADP+ oxidoreductase (EC 1.1.1.21), encoded by CP022412_2_1127 or CP022412_2_2830 or CP022412_2_304. KEGG R01041; MetaNetX MNXR95711.
- NADPH + Mevaldate → NADP + Mevalonic acid in the cytosol. (R)-Mevalonate:NADP+ oxidoreductase (EC 1.1.1.2), encoded by CP022412_2_1127 or CP022412_2_2830 or CP022412_2_304. KEGG R02247; MetaNetX MNXR107404.
- D-Xylonate → H2O + 2-Dehydro-3-deoxy-D-xylonate in the cytosol. D-Xylonate hydro-lyase (EC 4.2.1.82), encoded by CP022412_2_3584. KEGG R02429; MetaNetX MNXR107501.
- NADP + Tryptophol ⇌ H+ + NADPH + Indoleacetaldehyde in the cytosol. indole-3-ethanol:NADP+ oxidoreductase (EC 1.1.1.2), encoded by CP022412_2_1127 or CP022412_2_2830 or CP022412_2_304. KEGG R02680; MetaNetX MNXR107662.
- NADP + 6-Hydroxyhexanoate ⇌ H+ + NADPH + 6-Oxohexanoate in the cytosol. 6-Hydroxyhexanoate:NADP+ oxidoreductase (EC 1.1.1.2), encoded by CP022412_2_1127 or CP022412_2_2830 or CP022412_2_304. KEGG R05231; MetaNetX MNXR109407.

Genes: CP022412_2_1127, CP022412_2_2830, CP022412_2_304, CP022412_2_3584